Atrazine degradation in an organism or community that the file does not name
Subsystem of Prokaryote_Universal (emmamglass/reconstructor), a genome-scale metabolic model of an organism or community that the file does not name. It holds 21 reactions.
The model file names no subsystems; reactions are grouped by the subsystem or pathway that their identifiers have in BiGG, VMH, KEGG or MetaCyc, so a group may be only a fragment of its pathway.

- Urea <=> H2O + Cyanamide in the cytosol. Urea Hydro-Lyase (Cyanamide-Forming) (EC 4.2.1.69), no gene assigned.
- O2 + 2 Atrazine => 2 Acetone + 2 Deisopropylatrazine in the cytosol. rxn03850 (EC 1.14.15.-), no gene assigned.
- O2 + 2 Deisopropylatrazine => 2 Acetaldehyde + 2 Deisopropyldeethylatrazine in the cytosol. rxn03853 (EC 1.14.15.-), no gene assigned.
- H2O + H+ + Deisopropyldeethylatrazine <=> NH3 + 2-Chloro-4-hydroxy-6-amino-1,3,5-triazine in the cytosol. rxn03855, no gene assigned.
- H2O + 2-Chloro-4-hydroxy-6-amino-1,3,5-triazine <=> H+ + Cl- + Ammelide in the cytosol. 4-(Ethylamino)-2-Hydroxy-6-(Isopropylamino)-1,3,5-Triazine Ethylaminohydrolase (EC 3.5.99.3), no gene assigned.
- H2O + Atrazine <=> H+ + Cl- + Hydroxyatrazine in the cytosol. Atrazine chlorohydrolase (EC 3.8.1.8), no gene assigned.
- H2O + Deisopropylatrazine <=> H+ + Cl- + Deisopropylhydroxyatrazine in the cytosol. rxn06935 (EC 3.8.1.-), no gene assigned.
- H2O + H+ + Deisopropylhydroxyatrazine <=> NH3 + 2,4-Dihydroxy-6-(N'-ethyl)amino-1,3,5-triazine in the cytosol. Deisopropylhydroxyatrazine aminohydrolase (EC 3.5.99.-), no gene assigned.
- H2O + H+ + 2,4-Dihydroxy-6-(N'-ethyl)amino-1,3,5-triazine <=> Ethylamine + Cyanuric acid in the cytosol. 2,4-Dihydroxy-6-(N'-ethyl)amino-1,3,5-triazine ethylaminohydrolase (EC 3.5.99.-), no gene assigned.
- H2O + H+ + Hydroxyatrazine <=> Ethylamine + N-Isopropylammelide in the cytosol. 4-(Ethylamino)-2-Hydroxy-6-(Isopropylamino)-1,3,5-Triazine Ethylaminohydrolase (EC 3.5.4.43, 3.5.99.3), no gene assigned.
- H2O + H+ + N-Isopropylammelide <=> Cyanuric acid + 2-Propanamine in the cytosol. N-Isopropylammelide isopropylaminohydrolase (EC 3.5.4.42, 3.5.99.4), no gene assigned.
- 2 H2O + Cyanuric acid => H+ + H2CO3 + Biuret in the cytosol. Cyanuric acid amidohydrolase (EC 3.5.2.15), no gene assigned.
- H2O + Biuret => NH3 + Allophanate in the cytosol. biuret amidohydrolase (EC 3.5.1.84), no gene assigned.
- H2O + H+ + Ammelide <=> NH3 + Cyanuric acid in the cytosol. N-isopropylammelide isopropylaminohydrolase (EC 3.5.99.4), no gene assigned.
- H2O + H+ + N-Cyclopropylammelide <=> Cyanuric acid + Cyclopropylamine in the cytosol. rxn04781 (EC 3.5.4.-), no gene assigned.
- H2O + H+ + Ammeline <=> NH3 + Ammelide in the cytosol. rxn04778 (EC 3.5.4.45, 3.5.99.-), no gene assigned.
- O2 + 2 Atrazine => 2 Acetaldehyde + 2 Deethylatrazine in the cytosol. rxn03851 (EC 1.14.15.-), no gene assigned.
- O2 + 2 Deethylatrazine => 2 Acetone + 2 Deisopropyldeethylatrazine in the cytosol. rxn03854 (EC 1.14.15.-), no gene assigned.
- H2O + Melamine => NH3 + Ammeline in the cytosol. rxn04777, no gene assigned.
- H2O + Cyromazine => NH3 + N-Cyclopropylammeline in the cytosol. rxn04779 (EC 3.5.4.-), no gene assigned.
- H2O + H+ + N-Cyclopropylammeline <=> NH3 + N-Cyclopropylammelide in the cytosol. rxn04780 (EC 3.5.4.-), no gene assigned.